Escherichia coli str. K-12 substr. MG1655 (brsynth/rpExtractSink): seed:Pyruvate Alanine Serine Interconversions/Aminoisobutanoate to Methylmalonate semialdehyde
Organism: Escherichia coli K-12
4 reactions and 8 genes.
The model file names no subsystems; reactions are grouped by the subsystem or pathway that their identifiers have in BiGG, VMH, KEGG or MetaCyc, so a group may be only a fragment of its pathway.

1. R20F27F8B, EC 5.1.1.1
   D-alanine <-> L-alanine  (cytoplasm)
   Genes: ALR1_ECOLI or ALR2_ECOLI
   Rhea 20249, 20250; KEGG R00401; MetaNetX MNXR95693

2. RF6DE0874, EC 2.6.1.66
   3-methyl-2-oxobutanoate + L-alanine -> L-valine + pyruvate  (cytoplasm)
   Genes: AVTA_ECOLI
   Rhea 22912, 22913; KEGG R01215; MetaNetX MNXR105217

3. R8B7D9DD0, EC 4.3.1.15, 4.3.1.17, 4.3.1.19
   L-serine -> NH4(+) + pyruvate  (cytoplasm)
   Genes: SDHL_ECOLI or SDHM_ECOLI or TDCG_ECOLI or TNAA_ECOLI
   Rhea 19169, 19170; KEGG R00220, R00223; MetaNetX MNXR104339

4. REAE0A1CD, EC 4.3.1.18
   D-serine -> NH4(+) + pyruvate  (cytoplasm)
   Genes: SDHD_ECOLI
   Rhea 13977, 13978; KEGG R00221; MetaNetX MNXR104338